Model Exported from COBRA Toolbox (NiravBhattLab/Agenti_AI_for_COBRA): Sterol Biosynthesis
Organism: Lactococcus cremoris subsp. cremoris MG1363
4 reactions.

1. Hydroxymethylglutaryl CoA reductase (HMGCOAR), EC 1.1.1.34
   Coenzyme_A + 2 NADP+ + R Mevalonate <-> 2 H + 2 Nicotinamide adenine dinucleotide phosphate reduced + Hydroxymethylglutaryl_CoA  (cytoplasm)

2. mevalonate kinase (MEVK)
   ATP + R Mevalonate -> ADP + H + R 5 Phosphomevalonate  (cytoplasm)

3. phosphomevalonate kinase (PMEVK), EC 2.7.4.2
   ATP + R 5 Phosphomevalonate -> ADP + R 5 Diphosphomevalonate  (cytoplasm)

4. diphosphomevalonate decarboxylase (DPMVD), EC 4.1.1.33
   ATP + R 5 Diphosphomevalonate -> ADP + Phosphate + CO2 + Isopentenyl_diphosphate  (cytoplasm)